One subsystem of MegaModel for ASV00057 from 10 GCFs (ModelSEED/ProjectNotebooks), a genome-scale metabolic model of Limosilactobacillus reuteri MM4-1A: 3 reactions and 2 genes.
The model file names no subsystems; reactions are grouped by the subsystem or pathway that their identifiers have in BiGG, VMH, KEGG or MetaCyc, so a group may be only a fragment of its pathway.

- H2O + Nicotinate D-ribonucleotide -> Nicotinate D-ribonucleoside + phosphate in the cytosol. Nicotinate D-Ribonucleotide Phosphohydrolase (EC 3.1.3.-, 3.1.3.5), encoded by 548485.3.peg.964.
- alpha-D-Ribose 1-phosphate + H+ + Nicotinate <-> Nicotinate D-ribonucleoside + phosphate in the cytosol. nucleotide phosphatase (EC 2.4.2.1), encoded by 548485.3.peg.35.
- phosphate + N-Ribosylnicotinamide <-> H+ + Nicotinamide + alpha-D-Ribose 1-phosphate in the cytosol. Purine-Nucleoside Phosphorylase (EC 2.4.2.-, 2.4.2.1), encoded by 548485.3.peg.35.

Genes: 548485.3.peg.35, 548485.3.peg.964

Subsystem: NAD Metabolism